Pathway: Metabolic pathways - Flavobacterium collinsii (part 2 of 6)
KEGG pathway fcs01100
Organism: Flavobacterium collinsii (Prokaryotes > Bacteria > Bacteroidota > Flavobacterium)
Genes are placed on KEGG's reference pathway by orthology. The organism may not use every step.

Glyoxylate cycle (module M00012, complete in this genome)
Step 3: cis-Aconitate <=> Isocitrate. Reaction R01900 (TRV642_2124, TRV642_2125), as in step 2 of module M00009.
Step 4: Isocitrate <=> Glyoxylate. Isocitrate <=> Succinate + Glyoxylate (R00479, EC 4.1.3.1). Catalysed by isocitrate/methylisocitrate lyase: aceA (TRV642_1792).
Step 5: Acetyl-CoA + Glyoxylate <=> (S)-Malate. (S)-Malate + CoA <=> Acetyl-CoA + H2O + Glyoxylate (R00472, EC 2.3.3.9). Catalysed by malate synthase: aceB (TRV642_1791).
Step 6: (S)-Malate <=> Oxaloacetate. Reaction R00342 (mdh), as in step 10 of module M00009.

Threonine biosynthesis, aspartate => homoserine => threonine (module M00018, complete in this genome)
Step 1: L-Aspartate <=> 4-Phospho-L-aspartate. Reaction R00480 (TRV642_0556, TRV642_1526, TRV642_1529, TRV642_2798), as in step 1 of module M00527.
Step 2: 4-Phospho-L-aspartate <=> L-Aspartate 4-semialdehyde. Reaction R02291 (asd), as in step 2 of module M00527.
Step 3: L-Aspartate 4-semialdehyde <=> L-Homoserine. L-Homoserine + NAD+ <=> L-Aspartate 4-semialdehyde + NADH + H+ (R01773, EC 1.1.1.3). Catalysed by bifunctional aspartokinase / homoserine dehydrogenase 1: TRV642_1526, TRV642_1529, TRV642_2798. Alternatively: L-Homoserine + NADP+ <=> L-Aspartate 4-semialdehyde + NADPH + H+ (R01775, EC 1.1.1.3). Catalysed by bifunctional aspartokinase / homoserine dehydrogenase 1: TRV642_1526, TRV642_1529, TRV642_2798.
Step 4: L-Homoserine <=> O-Phospho-L-homoserine. ATP + L-Homoserine <=> ADP + O-Phospho-L-homoserine (R01771, EC 2.7.1.39). Catalysed by homoserine kinase: thrB (TRV642_2797).
Step 5: O-Phospho-L-homoserine <=> L-Threonine. O-Phospho-L-homoserine + H2O <=> L-Threonine + Orthophosphate (R01466, EC 4.2.3.1). Catalysed by threonine synthase: thrC (TRV642_2796).

Guanine ribonucleotide biosynthesis, IMP => GDP,GTP (module M00050, complete in this genome)
Step 1: IMP <=> Xanthosine 5'-phosphate. IMP + NAD+ + H2O <=> Xanthosine 5'-phosphate + NADH + H+ (R01130, EC 1.1.1.205). Catalysed by IMP dehydrogenase: guaB (TRV642_2375).
Step 2: Xanthosine 5'-phosphate <=> GMP. ATP + Xanthosine 5'-phosphate + Ammonia <=> AMP + Diphosphate + GMP (R01230, EC 6.3.5.2). Catalysed by GMP synthase (glutamine-hydrolysing): guaA (TRV642_2559). Alternatively: ATP + Xanthosine 5'-phosphate + L-Glutamine + H2O <=> AMP + Diphosphate + GMP + L-Glutamate (R01231, EC 6.3.5.2). Catalysed by GMP synthase (glutamine-hydrolysing): guaA.
Step 3: GMP <=> GDP. ATP + GMP <=> ADP + GDP (R00332, EC 2.7.4.8). Catalysed by guanylate kinase: gmk (TRV642_0748).
Step 4: GDP <=> GTP. ATP + GDP <=> ADP + GTP (R00330, EC 2.7.4.6). Catalysed by nucleoside-diphosphate kinase: ndk.

Pyrimidine ribonucleotide biosynthesis, UMP => UDP/UTP,CDP/CTP (module M00052, complete in this genome)
Step 1: UMP <=> UDP. ATP + UMP <=> ADP + UDP (R00158, EC 2.7.4.22). Catalysed by uridylate kinase: pyrH (TRV642_0600).
Step 2: UDP <=> UTP. ATP + UDP <=> ADP + UTP (R00156, EC 2.7.4.6). Catalysed by nucleoside-diphosphate kinase: ndk.
Step 3: UTP <=> CTP. ATP + UTP + Ammonia <=> ADP + Orthophosphate + CTP (R00571, EC 6.3.4.2). Catalysed by CTP synthase: pyrG (TRV642_2589). Alternatively: ATP + UTP + L-Glutamine + H2O <=> ADP + Orthophosphate + CTP + L-Glutamate (R00573, EC 6.3.4.2). Catalysed by CTP synthase: pyrG.
Step 4: CTP <=> CDP. ATP + CDP <=> ADP + CTP (R00570, EC 2.7.4.6). Catalysed by nucleoside-diphosphate kinase: ndk.

NAD biosynthesis, aspartate => quinolinate => NAD (module M00115, complete in this genome)
Step 1: L-Aspartate <=> Iminoaspartate. L-Aspartate + Oxygen <=> Iminoaspartate + Hydrogen peroxide (R00481, EC 1.4.3.16). Catalysed by L-aspartate oxidase: TRV642_4395.
Step 2: Iminoaspartate <=> Quinolinate. Quinolinate + 2 H2O + Orthophosphate <=> Iminoaspartate + Glycerone phosphate (R04292, EC 2.5.1.72). Catalysed by quinolinate synthase: nadA (TRV642_4396).
Step 3: Quinolinate <=> Nicotinate D-ribonucleotide. Nicotinate D-ribonucleotide + Diphosphate + CO2 <=> Quinolinate + 5-Phospho-alpha-D-ribose 1-diphosphate (R03348, EC 2.4.2.19). Catalysed by nicotinate-nucleotide pyrophosphorylase (carboxylating): TRV642_2903.
Step 4: Nicotinate D-ribonucleotide <=> Deamino-NAD+. ATP + Nicotinate D-ribonucleotide <=> Diphosphate + Deamino-NAD+ (R03005, EC 2.7.7.18). Catalysed by nicotinate-nucleotide adenylyltransferase: nadD (TRV642_0749).
Step 5: Deamino-NAD+ <=> NAD+. ATP + Deamino-NAD+ + Ammonia <=> AMP + Diphosphate + NAD+ (R00189, EC 6.3.1.5). Catalysed by NAD+ synthase: TRV642_1848.

Pentose phosphate pathway, non-oxidative phase, fructose-6P => ribose-5P (module M00007, complete in this genome)
Step 1: D-Fructose 6-phosphate + D-Glyceraldehyde 3-phosphate <=> D-Erythrose 4-phosphate + D-Xylulose 5-phosphate (R01067, EC 2.2.1.1). Catalysed by transketolase: TRV642_0055, TRV642_0056.
Step 2: D-Erythrose 4-phosphate + D-Fructose 6-phosphate <=> Sedoheptulose 7-phosphate + D-Glyceraldehyde 3-phosphate. Sedoheptulose 7-phosphate + D-Glyceraldehyde 3-phosphate <=> D-Erythrose 4-phosphate + D-Fructose 6-phosphate (R08575, EC 2.2.1.2). Catalysed by transaldolase: tal (TRV642_4212).
Step 3: Sedoheptulose 7-phosphate + D-Glyceraldehyde 3-phosphate <=> D-Ribose 5-phosphate + D-Xylulose 5-phosphate (R01641, EC 2.2.1.1). Catalysed by transketolase: TRV642_0055, TRV642_0056.
Step 4: D-Xylulose 5-phosphate <=> D-Ribulose 5-phosphate. D-Ribulose 5-phosphate <=> D-Xylulose 5-phosphate (R01529, EC 5.1.3.1). Catalysed by ribulose-phosphate 3-epimerase: rpe (TRV642_1432).
Step 5: D-Ribulose 5-phosphate <=> D-Ribose 5-phosphate. D-Ribose 5-phosphate <=> D-Ribulose 5-phosphate (R01056, EC 5.3.1.6). Catalysed by ribose 5-phosphate isomerase B: ywlF (TRV642_1010).

Coenzyme A biosynthesis, pantothenate => CoA (module M00120, complete in this genome)
Step 1: Pantothenate <=> D-4'-Phosphopantothenate. ATP + Pantothenate <=> ADP + D-4'-Phosphopantothenate (R03018, EC 2.7.1.33). Catalysed by type III pantothenate kinase: coaX (TRV642_1409).
Step 2: D-4'-Phosphopantothenate <=> (R)-4'-Phosphopantothenoyl-L-cysteine. CTP + D-4'-Phosphopantothenate + L-Cysteine <=> CMP + Diphosphate + (R)-4'-Phosphopantothenoyl-L-cysteine (R04231, EC 6.3.2.5). Catalysed by phosphopantothenoylcysteine decarboxylase / phosphopantothenate---cysteine ligase: undec1A (TRV642_2927).
Step 3: (R)-4'-Phosphopantothenoyl-L-cysteine <=> Pantetheine 4'-phosphate. (R)-4'-Phosphopantothenoyl-L-cysteine <=> Pantetheine 4'-phosphate + CO2 (R03269, EC 4.1.1.36). Catalysed by phosphopantothenoylcysteine decarboxylase / phosphopantothenate---cysteine ligase: undec1A.
Step 4: Pantetheine 4'-phosphate <=> Dephospho-CoA. ATP + Pantetheine 4'-phosphate <=> Diphosphate + Dephospho-CoA (R03035, EC 2.7.7.3). Catalysed by pantetheine-phosphate adenylyltransferase: coaD (TRV642_2846).
Step 5: Dephospho-CoA <=> CoA. ATP + Dephospho-CoA <=> ADP + CoA (R00130, EC 2.7.1.24). Catalysed by dephospho-CoA kinase: coaE (TRV642_2933).

Biotin biosynthesis, pimeloyl-ACP/CoA => biotin (module M00123, complete in this genome)
Step 1: Pimeloyl-[acyl-carrier protein] <=> 8-Amino-7-oxononanoate. Pimeloyl-[acyl-carrier protein] + L-Alanine <=> 8-Amino-7-oxononanoate + Acyl-carrier protein + CO2 (R10124, EC 2.3.1.47). Catalysed by 8-amino-7-oxononanoate synthase: bioF (TRV642_0804).
Step 2: New starting compound: Pimeloyl-CoA <=> 8-Amino-7-oxononanoate. Pimeloyl-CoA + L-Alanine <=> 8-Amino-7-oxononanoate + CoA + CO2 (R03210, EC 2.3.1.47). Catalysed by 8-amino-7-oxononanoate synthase: bioF.
Step 3: 8-Amino-7-oxononanoate <=> 7,8-Diaminononanoate. S-Adenosyl-L-methionine + 8-Amino-7-oxononanoate <=> S-Adenosyl-4-methylthio-2-oxobutanoate + 7,8-Diaminononanoate (R03231, EC 2.6.1.62). Catalysed by adenosylmethionine---8-amino-7-oxononanoate aminotransferase: bioA (TRV642_0798).
Step 4: 7,8-Diaminononanoate <=> Dethiobiotin. ATP + 7,8-Diaminononanoate + CO2 <=> ADP + Orthophosphate + Dethiobiotin (R03182, EC 6.3.3.3). Catalysed by dethiobiotin synthetase: bioD (TRV642_0799).
Step 5: Dethiobiotin <=> Biotin. Dethiobiotin + Sulfur donor + 2 S-Adenosyl-L-methionine + 2 e- + 2 H+ <=> Biotin + 2 L-Methionine + 2 5'-Deoxyadenosine (R01078, EC 2.8.1.6). Catalysed by biotin synthase: bioB (TRV642_0789).

Galacturonate degradation, bacteria, galacturonate => pyruvate + glyceraldehyde-3P (module M00631, complete in this genome)
Step 1: D-Galacturonate <=> D-Tagaturonate (R01983, EC 5.3.1.12). Catalysed by glucuronate isomerase: uxaC (TRV642_3741).
Step 2: D-Tagaturonate <=> D-Altronate. D-Altronate + NAD+ <=> D-Tagaturonate + NADH + H+ (R02555, EC 1.1.1.58). Catalysed by tagaturonate reductase: uxaB (TRV642_3737).
Step 3: D-Altronate <=> 2-Dehydro-3-deoxy-D-gluconate. D-Altronate <=> 2-Dehydro-3-deoxy-D-gluconate + H2O (R01540, EC 4.2.1.7). Catalysed by altronate hydrolase: TRV642_3736.
Step 4: 2-Dehydro-3-deoxy-D-gluconate <=> 2-Dehydro-3-deoxy-6-phospho-D-gluconate. ATP + 2-Dehydro-3-deoxy-D-gluconate <=> ADP + 2-Dehydro-3-deoxy-6-phospho-D-gluconate (R01541, EC 2.7.1.45). Catalysed by 2-dehydro-3-deoxygluconokinase: TRV642_0670, TRV642_3740.
Step 5: 2-Dehydro-3-deoxy-6-phospho-D-gluconate <=> Pyruvate + D-Glyceraldehyde 3-phosphate. 2-Dehydro-3-deoxy-6-phospho-D-gluconate <=> D-Glyceraldehyde 3-phosphate + Pyruvate (R05605, EC 4.1.2.14). Catalysed by 2-dehydro-3-deoxyphosphogluconate aldolase / (4S)-4-hydroxy-2-oxoglutarate aldolase: TRV642_0671, TRV642_3739.

Adenine ribonucleotide biosynthesis, IMP => ADP,ATP (module M00049, complete in this genome)
Step 1: IMP <=> N6-(1,2-Dicarboxyethyl)-AMP. GTP + IMP + L-Aspartate <=> GDP + Orthophosphate + N6-(1,2-Dicarboxyethyl)-AMP (R01135, EC 6.3.4.4). Catalysed by adenylosuccinate synthase: purA (TRV642_2382).
Step 2: N6-(1,2-Dicarboxyethyl)-AMP <=> AMP. N6-(1,2-Dicarboxyethyl)-AMP <=> Fumarate + AMP (R01083, EC 4.3.2.2). Catalysed by adenylosuccinate lyase: purB.
Step 3: AMP <=> ADP. ATP + AMP <=> 2 ADP (R00127, EC 2.7.4.3). Catalysed by adenylate kinase: adk (TRV642_0422).
Step 4: ADP <=> ATP. ATP + NDP <=> ADP + Nucleoside triphosphate (R00331, EC 2.7.4.6). Catalysed by nucleoside-diphosphate kinase: ndk.

CMP-KDO biosynthesis, ribulose-5P => CMP-KDO (module M00063, complete in this genome)
Step 1: D-Ribulose 5-phosphate <=> D-Arabinose 5-phosphate. D-Arabinose 5-phosphate <=> D-Ribulose 5-phosphate (R01530, EC 5.3.1.13). Catalysed by arabinose-5-phosphate isomerase: kdsD (TRV642_0288).
Step 2: D-Arabinose 5-phosphate <=> 3-Deoxy-D-manno-octulosonate 8-phosphate. 3-Deoxy-D-manno-octulosonate 8-phosphate + Orthophosphate <=> Phosphoenolpyruvate + D-Arabinose 5-phosphate + H2O (R03254, EC 2.5.1.55). Catalysed by 2-dehydro-3-deoxyphosphooctonate aldolase (KDO 8-P synthase): kdsA (TRV642_2880).
Step 3: 3-Deoxy-D-manno-octulosonate 8-phosphate <=> 3-Deoxy-D-manno-octulosonate. 3-Deoxy-D-manno-octulosonate 8-phosphate + H2O <=> 3-Deoxy-D-manno-octulosonate + Orthophosphate (R03350, EC 3.1.3.45). Catalysed by 3-deoxy-D-manno-octulosonate 8-phosphate phosphatase (KDO 8-P phosphatase): TRV642_3147.
Step 4: 3-Deoxy-D-manno-octulosonate <=> CMP-3-deoxy-D-manno-octulosonate. CTP + 3-Deoxy-D-manno-octulosonate <=> Diphosphate + CMP-3-deoxy-D-manno-octulosonate (R03351, EC 2.7.7.38). Catalysed by 3-deoxy-manno-octulosonate cytidylyltransferase (CMP-KDO synthetase): kdsB (TRV642_4154).

Histidine degradation, histidine => N-formiminoglutamate => glutamate (module M00045, complete in this genome)
Step 1: L-Histidine <=> Urocanate. L-Histidine <=> Urocanate + Ammonia (R01168, EC 4.3.1.3). Catalysed by histidine ammonia-lyase: TRV642_1106, hutH (TRV642_2800).
Step 2: Urocanate <=> 4-Imidazolone-5-propanoate. 4-Imidazolone-5-propanoate <=> Urocanate + H2O (R02914, EC 4.2.1.49). Catalysed by urocanate hydratase: hutU (TRV642_2057).
Step 3: 4-Imidazolone-5-propanoate <=> N-Formimino-L-glutamate. 4-Imidazolone-5-propanoate + H2O <=> N-Formimino-L-glutamate (R02288, EC 3.5.2.7). Catalysed by imidazolonepropionase: hutI (TRV642_4216).
Step 4: N-Formimino-L-glutamate <=> N-Formyl-L-glutamate. Reaction R02286. No gene is listed for this step.
Step 5: N-Formyl-L-glutamate <=> L-Glutamate. Reaction R00525. No gene is listed for this step.
* Alternative to steps 4-5: N-Formimino-L-glutamate <=> L-Glutamate. N-Formimino-L-glutamate + H2O <=> L-Glutamate + Formamide (R02285, EC 3.5.3.8). Catalysed by formiminoglutamase: TRV642_4218.

Isoleucine biosynthesis, pyruvate => 2-oxobutanoate (module M00535, complete in this genome)
Step 1: Pyruvate <=> (R)-2-Methylmalate. Acetyl-CoA + Pyruvate + H2O <=> (R)-2-Methylmalate + CoA (R07399, EC 2.3.3.21). Catalysed by (R)-citramalate synthase: cimA (TRV642_1291).
Step 2: (R)-2-Methylmalate <=> 2-Methylmaleate. (R)-2-Methylmalate <=> 2-Methylmaleate + H2O (R03896, EC 4.2.1.35). Catalysed by 3-isopropylmalate/(R)-2-methylmalate dehydratase large subunit: leuC (TRV642_1293); 3-isopropylmalate/(R)-2-methylmalate dehydratase small subunit: leuD (TRV642_1292).
Step 3: 2-Methylmaleate <=> D-erythro-3-Methylmalate. 2-Methylmaleate + H2O <=> D-erythro-3-Methylmalate (R03898, EC 4.2.1.35). Catalysed by 3-isopropylmalate/(R)-2-methylmalate dehydratase large subunit: leuC; 3-isopropylmalate/(R)-2-methylmalate dehydratase small subunit: leuD.
Step 4: D-erythro-3-Methylmalate <=> 2-Oxobutanoate. 2-Oxobutanoate + CO2 + NADH + H+ <=> D-erythro-3-Methylmalate + NAD+ (R00994, EC 1.1.1.85). Catalysed by 3-isopropylmalate dehydrogenase: leuB (TRV642_1290), leuB (TRV642_3266).

Glycine cleavage system (module M00621, complete in this genome)
Step 1: Glycine + Lipoylprotein <=> [Protein]-S8-aminomethyldihydrolipoyllysine + CO2 (R03425, EC 1.4.4.2). Catalysed by glycine cleavage system P protein (glycine dehydrogenase): gcvP (TRV642_0452).
Step 2: [Protein]-S8-aminomethyldihydrolipoyllysine + Tetrahydrofolate <=> Dihydrolipoylprotein + 5,10-Methylenetetrahydrofolate + Ammonia (R04125, EC 2.1.2.10). Catalysed by glycine cleavage system T protein (aminomethyltransferase): gcvT (TRV642_2779).
Step 3: Dihydrolipoylprotein <=> Lipoylprotein. Dihydrolipoylprotein + NAD+ <=> Lipoylprotein + NADH + H+ (R03815, EC 1.8.1.4). Catalysed by dihydrolipoyl dehydrogenase: odhL, lpdA.
Step 4: From the substrate of step 2: Glycine + Tetrahydrofolate <=> Ammonia + 5,10-Methylenetetrahydrofolate. Glycine + Tetrahydrofolate + NAD+ <=> 5,10-Methylenetetrahydrofolate + Ammonia + CO2 + NADH + H+ (R01221, EC 1.4.1.27). Catalysed by glycine cleavage system P protein (glycine dehydrogenase): gcvP; dihydrolipoyl dehydrogenase: odhL, lpdA; glycine cleavage system T protein (aminomethyltransferase): gcvT; glycine cleavage system H protein: gcvH (TRV642_1704).

Galactose degradation, Leloir pathway, galactose => alpha-D-glucose-1P (module M00632, complete in this genome)
Step 1: D-Galactose <=> alpha-D-Galactose (R10619, EC 5.1.3.3). Catalysed by aldose 1-epimerase: TRV642_1112.
Step 2: alpha-D-Galactose <=> alpha-D-Galactose 1-phosphate. ATP + alpha-D-Galactose <=> ADP + alpha-D-Galactose 1-phosphate (R01092, EC 2.7.1.6). Catalysed by galactokinase: galK (TRV642_1111), TRV642_2580.
Step 3: alpha-D-Galactose 1-phosphate + UDP-glucose <=> UDP-alpha-D-galactose + D-Glucose 1-phosphate. UDP-glucose + alpha-D-Galactose 1-phosphate <=> D-Glucose 1-phosphate + UDP-alpha-D-galactose (R00955, EC 2.7.7.12). Catalysed by UDPglucose--hexose-1-phosphate uridylyltransferase: galT (TRV642_1110).
Step 4: UDP-alpha-D-galactose <=> UDP-glucose. UDP-glucose <=> UDP-alpha-D-galactose (R00291, EC 5.1.3.2). Catalysed by UDP-glucose 4-epimerase: galE (TRV642_1780).

Leucine biosynthesis, 2-oxoisovalerate => 2-oxoisocaproate (module M00432, complete in this genome)
Step 1: 3-Methyl-2-oxobutanoic acid + Acetyl-CoA <=> alpha-Isopropylmalate. alpha-Isopropylmalate + CoA <=> Acetyl-CoA + 3-Methyl-2-oxobutanoic acid + H2O (R01213, EC 2.3.3.13). Catalysed by 2-isopropylmalate synthase: TRV642_3267.
Step 2: alpha-Isopropylmalate => (2R,3S)-3-Isopropylmalate. alpha-Isopropylmalate <=> 2-Isopropylmaleate + H2O (R03968, EC 4.2.1.33). Catalysed by 3-isopropylmalate/(R)-2-methylmalate dehydratase large subunit: leuC; 3-isopropylmalate/(R)-2-methylmalate dehydratase small subunit: leuD. Then: (2R,3S)-3-Isopropylmalate <=> 2-Isopropylmaleate + H2O (R04001, EC 4.2.1.33). Catalysed by 3-isopropylmalate/(R)-2-methylmalate dehydratase large subunit: leuC; 3-isopropylmalate/(R)-2-methylmalate dehydratase small subunit: leuD.
Step 3: (2R,3S)-3-Isopropylmalate <=> 4-Methyl-2-oxopentanoate. (2R,3S)-3-Isopropylmalate + NAD+ <=> (2S)-2-Isopropyl-3-oxosuccinate + NADH + H+ (R04426, EC 1.1.1.85). Catalysed by 3-isopropylmalate dehydrogenase: leuB. Then: 4-Methyl-2-oxopentanoate + CO2 <=> (2S)-2-Isopropyl-3-oxosuccinate (R01652). Non-enzymatic.

Fatty acid biosynthesis, initiation (module M00082, complete in this genome)
Step 1: Acetyl-CoA <=> Malonyl-CoA. ATP + Acetyl-CoA + HCO3- <=> ADP + Orthophosphate + Malonyl-CoA (R00742, EC 6.4.1.2). Catalysed by acetyl-CoA carboxylase, biotin carboxylase subunit: accC (TRV642_0639); acetyl-CoA carboxylase carboxyl transferase subunit alpha: accA (TRV642_0050); acetyl-CoA carboxylase carboxyl transferase subunit beta: accD (TRV642_1489); acetyl-CoA carboxylase biotin carboxyl carrier protein: accB (TRV642_0640).
Step 2: Malonyl-CoA <=> Malonyl-[acyl-carrier protein]. Malonyl-CoA + Acyl-carrier protein <=> CoA + Malonyl-[acyl-carrier protein] (R01626, EC 2.3.1.39). Catalysed by [acyl-carrier-protein] S-malonyltransferase: fabD (TRV642_1783).
Step 3: From the substrate of step 1: Acetyl-CoA <=> Acetyl-[acyl-carrier protein]. Reaction R01624. No gene is listed for this step.
Step 4: Acetyl-[acyl-carrier protein] + Malonyl-[acyl-carrier protein] <=> Acetoacetyl-[acp]. Reaction R04355 (fabF, fabB), as in step 1 of module M00083.
* Alternative to steps 3-4: Acetyl-CoA + Malonyl-[acyl-carrier protein] <=> Acetoacetyl-[acp]. Acetyl-CoA + Malonyl-[acyl-carrier protein] <=> Acetoacetyl-[acp] + CoA + CO2 (R10707, EC 2.3.1.180). Catalysed by 3-oxoacyl-[acyl-carrier-protein] synthase III: fabH (TRV642_0261), fabH (TRV642_0454), fabH (TRV642_0641), TRV642_1099, fabH (TRV642_4541).

dTDP-L-Rha biosynthesis, Glc-1P => dTDP-L-Rha (module M00793, complete in this genome)
Step 1: D-Glucose 1-phosphate <=> dTDP-glucose. dTTP + D-Glucose 1-phosphate <=> Diphosphate + dTDP-glucose (R02328, EC 2.7.7.24). Catalysed by glucose-1-phosphate thymidylyltransferase: rfbA (TRV642_0327), TRV642_1057, glgC (TRV642_2581).
Step 2: dTDP-glucose <=> dTDP-4-oxo-6-deoxy-D-glucose. dTDP-glucose <=> dTDP-4-oxo-6-deoxy-D-glucose + H2O (R06513, EC 4.2.1.46). Catalysed by dTDP-glucose 4,6-dehydratase: rfbB (TRV642_0351), TRV642_1026.
Step 3: dTDP-4-oxo-6-deoxy-D-glucose <=> dTDP-4-dehydro-beta-L-rhamnose (R06514, EC 5.1.3.13). Catalysed by dTDP-4-dehydrorhamnose 3,5-epimerase: rfbC (TRV642_0329).
Step 4: dTDP-4-dehydro-beta-L-rhamnose <=> dTDP-L-rhamnose. dTDP-L-rhamnose + NADP+ <=> dTDP-4-dehydro-beta-L-rhamnose + NADPH + H+ (R02777, EC 1.1.1.133). Catalysed by dTDP-4-dehydrorhamnose reductase: TRV642_0328.

Lipoic acid biosynthesis, plants and bacteria, octanoyl-ACP => dihydrolipoyl-E2/H (module M00881, complete in this genome)
Step 1: Octanoyl-[acp] <=> [Lipoyl-carrier protein E2]-N6-octanoyl-L-lysine. Octanoyl-[acp] + Lipoyl-carrier protein E2 <=> [Lipoyl-carrier protein E2]-N6-octanoyl-L-lysine + Acyl-carrier protein (R12427, EC 2.3.1.181). Catalysed by lipoyl(octanoyl) transferase: lipB (TRV642_2073).
Step 2: [Lipoyl-carrier protein E2]-N6-octanoyl-L-lysine <=> Enzyme N6-(dihydrolipoyl)lysine. [Lipoyl-carrier protein E2]-N6-octanoyl-L-lysine + [Fe-S] cluster scaffold protein carrying a [4Fe-4S]2+ cluster + 2 S-Adenosyl-L-methionine + 2 Reduced [2Fe-2S] ferredoxin + 8 H+ <=> Enzyme N6-(dihydrolipoyl)lysine + [Fe-S] cluster scaffold protein + 2 Hydrogen sulfide + 4 Fe2+ + 2 L-Methionine + 2 5'-Deoxyadenosine + 2 Oxidized [2Fe-2S] ferredoxin (R12423, EC 2.8.1.8). Catalysed by lipoyl synthase: lipA (TRV642_0229).
Step 3: From the substrate of step 1: Octanoyl-[acp] <=> [Glycine cleavage system H]-N6-octanoyl-L-lysine. Octanoyl-[acp] + Glycine cleavage system H <=> [Glycine cleavage system H]-N6-octanoyl-L-lysine + Acyl-carrier protein (R12428, EC 2.3.1.181). Catalysed by lipoyl(octanoyl) transferase: lipB.
Step 4: [Glycine cleavage system H]-N6-octanoyl-L-lysine <=> Dihydrolipoylprotein. [Glycine cleavage system H]-N6-octanoyl-L-lysine + [Fe-S] cluster scaffold protein carrying a [4Fe-4S]2+ cluster + 2 S-Adenosyl-L-methionine + 2 Reduced [2Fe-2S] ferredoxin + 8 H+ <=> Dihydrolipoylprotein + [Fe-S] cluster scaffold protein + 2 Hydrogen sulfide + 4 Fe2+ + 2 L-Methionine + 2 5'-Deoxyadenosine + 2 Oxidized [2Fe-2S] ferredoxin (R12424, EC 2.8.1.8). Catalysed by lipoyl synthase: lipA.

Proline metabolism (module M00972, complete in this genome)
Step 1: L-Ornithine <=> L-Glutamate 5-semialdehyde. L-Ornithine + 2-Oxoglutarate <=> L-Glutamate 5-semialdehyde + L-Glutamate (R00667, EC 2.6.1.13). Catalysed by ornithine--oxo-acid transaminase: rocD (TRV642_4335).
Step 2: L-Glutamate 5-semialdehyde <=> (S)-1-Pyrroline-5-carboxylate. L-Glutamate 5-semialdehyde <=> (S)-1-Pyrroline-5-carboxylate + H2O (R03314). Non-enzymatic.
Step 3: (S)-1-Pyrroline-5-carboxylate <=> L-Proline. L-Proline + NAD+ <=> (S)-1-Pyrroline-5-carboxylate + NADH + H+ (R01248, EC 1.5.1.2). Catalysed by pyrroline-5-carboxylate reductase: proC (TRV642_0847). Alternatively: L-Proline + NADP+ <=> (S)-1-Pyrroline-5-carboxylate + NADPH + H+ (R01251, EC 1.5.1.2). Catalysed by pyrroline-5-carboxylate reductase: proC.
Step 4: L-Proline <=> (S)-1-Pyrroline-5-carboxylate. L-Proline + Quinone <=> (S)-1-Pyrroline-5-carboxylate + Hydroquinone (R01253, EC 1.5.5.2). Catalysed by proline dehydrogenase: TRV642_3193.

UDP-GalNAcA biosynthesis, UDP-GlcNAc => UDP-GalNAcA (module M01036, complete in this genome)
Step 1: UDP-N-acetyl-alpha-D-glucosamine <=> UDP-N-acetyl-2-amino-2-deoxy-D-glucuronate. UDP-N-acetyl-alpha-D-glucosamine + 2 NAD+ + H2O <=> UDP-N-acetyl-2-amino-2-deoxy-D-glucuronate + 2 NADH + 2 H+ (R00421, EC 1.1.1.136). Catalysed by UDP-N-acetyl-D-glucosamine/UDP-N-acetyl-D-galactosamine dehydrogenase: vipA (TRV642_0347), vipA (TRV642_0353).
Step 2: UDP-N-acetyl-2-amino-2-deoxy-D-glucuronate <=> UDP-N-acetyl-D-galactosaminuronic acid (R08706, EC 5.1.3.45). Catalysed by UDP-N-acetylglucosamine/UDP-N-acetyl-alpha-D-glucosaminouronate 4-epimerase: vipB (TRV642_0348), vipB (TRV642_0356).
Step 3: From the substrate of step 1: UDP-N-acetyl-alpha-D-glucosamine <=> UDP-N-acetyl-D-galactosamine (R00418, EC 5.1.3.7). Catalysed by UDP-N-acetylglucosamine/UDP-N-acetyl-alpha-D-glucosaminouronate 4-epimerase: vipB.
Step 4: UDP-N-acetyl-D-galactosamine <=> UDP-N-acetyl-D-galactosaminuronic acid. UDP-N-acetyl-D-galactosamine + 2 NAD+ + H2O <=> UDP-N-acetyl-D-galactosaminuronic acid + 2 NADH + 2 H+ (R06894, EC 1.1.1.-). Catalysed by UDP-N-acetyl-D-glucosamine/UDP-N-acetyl-D-galactosamine dehydrogenase: vipA.

Zeaxanthin biosynthesis, lycopene => beta-carotene => zeaxanthin (module M01045, complete in this genome)
Step 1: Lycopene <=> gamma-Carotene (R05341, EC 5.5.1.19). Catalysed by lycopene beta-cyclase: TRV642_0915.
Step 2: gamma-Carotene <=> beta-Carotene (R03824, EC 5.5.1.19). Catalysed by lycopene beta-cyclase: TRV642_0915.
Step 3: beta-Carotene => beta-Cryptoxanthin. beta-Carotene + 2 Reduced ferredoxin + H+ + Oxygen <=> beta-Cryptoxanthin + 2 Oxidized ferredoxin + H2O (R07558, EC 1.14.15.24). Catalysed by beta-carotene 3-hydroxylase: TRV642_0074.
Step 4: beta-Cryptoxanthin => Zeaxanthin. beta-Cryptoxanthin + 2 Reduced ferredoxin + H+ + Oxygen <=> Zeaxanthin + 2 Oxidized ferredoxin + H2O (R07559, EC 1.14.15.24). Catalysed by beta-carotene 3-hydroxylase: TRV642_0074.

Serine biosynthesis, glycerate-3P => serine (module M00020, complete in this genome)
Step 1: 3-Phospho-D-glycerate <=> 3-Phosphonooxypyruvate. 3-Phospho-D-glycerate + NAD+ <=> 3-Phosphonooxypyruvate + NADH + H+ (R01513, EC 1.1.1.95). Catalysed by D-3-phosphoglycerate dehydrogenase / 2-oxoglutarate reductase: TRV642_0843, TRV642_2659.
Step 2: 3-Phosphonooxypyruvate <=> O-Phospho-L-serine. O-Phospho-L-serine + 2-Oxoglutarate <=> 3-Phosphonooxypyruvate + L-Glutamate (R04173, EC 2.6.1.52). Catalysed by phosphoserine aminotransferase: serC (TRV642_2660).
Step 3: O-Phospho-L-serine <=> L-Serine. O-Phospho-L-serine + H2O <=> L-Serine + Orthophosphate (R00582, EC 3.1.3.3). Catalysed by phosphoserine phosphatase: TRV642_1761.

C10-C20 isoprenoid biosynthesis, bacteria (module M00364, complete in this genome)
Step 1: Dimethylallyl diphosphate + Isopentenyl diphosphate <=> Geranyl diphosphate. Dimethylallyl diphosphate + Isopentenyl diphosphate <=> Diphosphate + Geranyl diphosphate (R01658, EC 2.5.1.1). Catalysed by geranylgeranyl diphosphate synthase, type II: TRV642_1233.
Step 2: Geranyl diphosphate + Isopentenyl diphosphate <=> trans,trans-Farnesyl diphosphate. Geranyl diphosphate + Isopentenyl diphosphate <=> Diphosphate + trans,trans-Farnesyl diphosphate (R02003, EC 2.5.1.10). Catalysed by geranylgeranyl diphosphate synthase, type II: TRV642_1233.
Step 3: trans,trans-Farnesyl diphosphate + Isopentenyl diphosphate <=> Geranylgeranyl diphosphate. trans,trans-Farnesyl diphosphate + Isopentenyl diphosphate <=> Diphosphate + Geranylgeranyl diphosphate (R02061, EC 2.5.1.29). Catalysed by geranylgeranyl diphosphate synthase, type II: TRV642_1233.

Proline biosynthesis, glutamate => proline (module M00015, complete in this genome)
Step 1: L-Glutamate <=> L-Glutamyl 5-phosphate. ATP + L-Glutamate <=> ADP + L-Glutamyl 5-phosphate (R00239, EC 2.7.2.11). Catalysed by glutamate 5-kinase: proB (TRV642_2969).
Step 2: L-Glutamyl 5-phosphate <=> L-Glutamate 5-semialdehyde. L-Glutamate 5-semialdehyde + Orthophosphate + NADP+ <=> L-Glutamyl 5-phosphate + NADPH + H+ (R03313, EC 1.2.1.41). Catalysed by glutamate-5-semialdehyde dehydrogenase: proA (TRV642_2968).
Step 3: L-Glutamate 5-semialdehyde <=> (S)-1-Pyrroline-5-carboxylate. L-Glutamate 5-semialdehyde <=> (S)-1-Pyrroline-5-carboxylate + H2O (R03314). Non-enzymatic.
Step 4: (S)-1-Pyrroline-5-carboxylate <=> L-Proline. Reaction R01251 (proC), as in step 3 of module M00972.

Phosphatidylethanolamine (PE) biosynthesis, PA => PS => PE (module M00093, complete in this genome)
Step 1: Phosphatidate <=> CDP-diacylglycerol. CTP + Phosphatidate <=> Diphosphate + CDP-diacylglycerol (R01799, EC 2.7.7.41). Catalysed by phosphatidate cytidylyltransferase: TRV642_2824.
Step 2: CDP-diacylglycerol <=> Phosphatidylserine. CDP-diacylglycerol + L-Serine <=> CMP + Phosphatidylserine (R01800, EC 2.7.8.8). Catalysed by CDP-diacylglycerol---serine O-phosphatidyltransferase: TRV642_0294.
Step 3: Phosphatidylserine <=> Phosphatidylethanolamine. Phosphatidylserine <=> Phosphatidylethanolamine + CO2 (R02055, EC 4.1.1.65). Catalysed by phosphatidylserine decarboxylase: psd (TRV642_2823).

Glycogen biosynthesis, glucose-1P => glycogen/starch (module M00854, complete in this genome)
Step 1: D-Glucose 1-phosphate <=> UDP-glucose. Reaction R00289. No gene is listed for this step.
Step 2: UDP-glucose <=> Amylose. Reaction R00292. No gene is listed for this step.
Step 3: From the substrate of step 1: D-Glucose 1-phosphate <=> ADP-glucose. ATP + D-Glucose 1-phosphate <=> Diphosphate + ADP-glucose (R00948, EC 2.7.7.27). Catalysed by glucose-1-phosphate adenylyltransferase: glgC (TRV642_3506).
Step 4: ADP-glucose <=> Amylose. ADP-glucose + Amylose <=> ADP + Amylose (R02421, EC 2.4.1.21). Catalysed by starch synthase: glgA (TRV642_0830), glgA (TRV642_3507).
Step 5: Amylose <=> Starch (R02110, EC 2.4.1.18). Catalysed by 1,4-alpha-glucan branching enzyme: glgB (TRV642_3505).

GDP-Man biosynthesis, Fru-6P => GDP-Man (module M01000, complete in this genome)
Step 1: D-Fructose 6-phosphate <=> D-Mannose 6-phosphate. D-Mannose 6-phosphate <=> D-Fructose 6-phosphate (R00772, EC 5.3.1.8). Catalysed by mannose-6-phosphate isomerase: TRV642_0273, TRV642_1930.
Step 2: D-Mannose 6-phosphate <=> D-Mannose 1-phosphate (R01818, EC 5.4.2.8). Catalysed by phosphomannomutase: TRV642_4145.
Step 3: D-Mannose 1-phosphate <=> GDP-mannose. GTP + D-Mannose 1-phosphate <=> Diphosphate + GDP-mannose (R00885, EC 2.7.7.13). Catalysed by mannose-1-phosphate guanylyltransferase: TRV642_0352.

GABA biosynthesis, eukaryotes, putrescine => GABA (module M00135, complete in this genome)
Step 1: Putrescine <=> N-Acetylputrescine. Reaction R01156. No gene is listed for this step.
Step 2: N-Acetylputrescine <=> N4-Acetylaminobutanal. N-Acetylputrescine + H2O + Oxygen <=> N4-Acetylaminobutanal + Ammonia + Hydrogen peroxide (R04025, EC 1.4.3.4). Catalysed by monoamine oxidase: TRV642_4048.
Step 3: N4-Acetylaminobutanal <=> 4-Acetamidobutanoate. N4-Acetylaminobutanal + NAD+ + H2O <=> 4-Acetamidobutanoate + NADH + H+ (R05050, EC 1.2.1.3). Catalysed by aldehyde dehydrogenase (NAD+): aldH (TRV642_4391).
Step 4: 4-Acetamidobutanoate <=> 4-Aminobutanoate. Reaction R01987. No gene is listed for this step.

Phosphate acetyltransferase-acetate kinase pathway, acetyl-CoA => acetate (module M00579, complete in this genome)
Step 1: Acetyl-CoA <=> Acetyl phosphate. Acetyl-CoA + Orthophosphate <=> CoA + Acetyl phosphate (R00230, EC 2.3.1.8). Catalysed by phosphate acetyltransferase: pta (TRV642_2866).
Step 2: Acetyl phosphate <=> Acetate. ATP + Acetate <=> ADP + Acetyl phosphate (R00315, EC 2.7.2.1). Catalysed by acetate kinase: ackA (TRV642_2867).

beta-Oxidation (module M00087, partly present)
Step 1: Palmitoyl-CoA <=> trans-Hexadec-2-enoyl-CoA. Palmitoyl-CoA + FAD <=> trans-Hexadec-2-enoyl-CoA + FADH2 (R01279, EC 1.3.3.6). Catalysed by acyl-CoA oxidase: TRV642_3012.
Step 2: trans-Hexadec-2-enoyl-CoA <=> (S)-3-Hydroxyhexadecanoyl-CoA. Reaction R04738. No gene is listed for this step.
Step 3: (S)-3-Hydroxyhexadecanoyl-CoA <=> 3-Oxopalmitoyl-CoA. (S)-3-Hydroxyhexadecanoyl-CoA + NAD+ <=> 3-Oxopalmitoyl-CoA + NADH + H+ (R04737, EC 1.1.1.35). Catalysed by 3-hydroxyacyl-CoA dehydrogenase: fadN (TRV642_4440).
Step 4: 3-Oxopalmitoyl-CoA <=> Tetradecanoyl-CoA + Acetyl-CoA. Tetradecanoyl-CoA + Acetyl-CoA <=> CoA + 3-Oxopalmitoyl-CoA (R03991, EC 2.3.1.16). Catalysed by acetyl-CoA acyltransferase: fadA (TRV642_4441).
Step 5: Tetradecanoyl-CoA <=> trans-Tetradec-2-enoyl-CoA. Tetradecanoyl-CoA + FAD <=> trans-Tetradec-2-enoyl-CoA + FADH2 (R03990, EC 1.3.3.6). Catalysed by acyl-CoA oxidase: TRV642_3012.
Step 6: trans-Tetradec-2-enoyl-CoA <=> (S)-3-Hydroxytetradecanoyl-CoA. Reaction R04740. No gene is listed for this step.
Step 7: (S)-3-Hydroxytetradecanoyl-CoA <=> 3-Oxotetradecanoyl-CoA. (S)-3-Hydroxytetradecanoyl-CoA + NAD+ <=> 3-Oxotetradecanoyl-CoA + NADH (R04739, EC 1.1.1.35). Catalysed by 3-hydroxyacyl-CoA dehydrogenase: fadN.
Step 8: 3-Oxotetradecanoyl-CoA <=> Lauroyl-CoA + Acetyl-CoA. Lauroyl-CoA + Acetyl-CoA <=> CoA + 3-Oxotetradecanoyl-CoA (R03858, EC 2.3.1.16). Catalysed by acetyl-CoA acyltransferase: fadA.
Step 9: Lauroyl-CoA <=> 2-trans-Dodecenoyl-CoA. Lauroyl-CoA + FAD <=> 2-trans-Dodecenoyl-CoA + FADH2 (R03857, EC 1.3.3.6). Catalysed by acyl-CoA oxidase: TRV642_3012.
Step 10: 2-trans-Dodecenoyl-CoA <=> (S)-3-Hydroxydodecanoyl-CoA. Reaction R04170. No gene is listed for this step.
Step 11: (S)-3-Hydroxydodecanoyl-CoA <=> 3-Oxododecanoyl-CoA. (S)-3-Hydroxydodecanoyl-CoA + NAD+ <=> 3-Oxododecanoyl-CoA + NADH + H+ (R04741, EC 1.1.1.35). Catalysed by 3-hydroxyacyl-CoA dehydrogenase: fadN.
Step 12: 3-Oxododecanoyl-CoA <=> Decanoyl-CoA + Acetyl-CoA. Decanoyl-CoA + Acetyl-CoA <=> CoA + 3-Oxododecanoyl-CoA (R04742, EC 2.3.1.16). Catalysed by acetyl-CoA acyltransferase: fadA.
Step 13: Decanoyl-CoA <=> trans-Dec-2-enoyl-CoA. Decanoyl-CoA + FAD <=> trans-Dec-2-enoyl-CoA + FADH2 (R04754, EC 1.3.3.6). Catalysed by acyl-CoA oxidase: TRV642_3012.
Step 14: trans-Dec-2-enoyl-CoA <=> (S)-Hydroxydecanoyl-CoA. Reaction R04744. No gene is listed for this step.
Step 15: (S)-Hydroxydecanoyl-CoA <=> 3-Oxodecanoyl-CoA. (S)-Hydroxydecanoyl-CoA + NAD+ <=> 3-Oxodecanoyl-CoA + NADH + H+ (R04743, EC 1.1.1.35). Catalysed by 3-hydroxyacyl-CoA dehydrogenase: fadN.
Step 16: 3-Oxodecanoyl-CoA <=> Octanoyl-CoA + Acetyl-CoA. Octanoyl-CoA + Acetyl-CoA <=> CoA + 3-Oxodecanoyl-CoA (R03778, EC 2.3.1.16). Catalysed by acetyl-CoA acyltransferase: fadA.
Step 17: Octanoyl-CoA <=> trans-Oct-2-enoyl-CoA. Octanoyl-CoA + FAD <=> trans-Oct-2-enoyl-CoA + FADH2 (R03777, EC 1.3.3.6). Catalysed by acyl-CoA oxidase: TRV642_3012.
Step 18: trans-Oct-2-enoyl-CoA <=> (S)-3-Hydroxyoctanoyl-CoA. Reaction R04746. No gene is listed for this step.
Step 19: (S)-3-Hydroxyoctanoyl-CoA <=> 3-Oxooctanoyl-CoA. (S)-3-Hydroxyoctanoyl-CoA + NAD+ <=> 3-Oxooctanoyl-CoA + NADH + H+ (R04745, EC 1.1.1.35). Catalysed by 3-hydroxyacyl-CoA dehydrogenase: fadN.
Step 20: 3-Oxooctanoyl-CoA <=> Hexanoyl-CoA + Acetyl-CoA. Hexanoyl-CoA + Acetyl-CoA <=> CoA + 3-Oxooctanoyl-CoA (R04747, EC 2.3.1.16). Catalysed by acetyl-CoA acyltransferase: fadA.
Step 21: Hexanoyl-CoA <=> trans-Hex-2-enoyl-CoA. Hexanoyl-CoA + FAD <=> trans-Hex-2-enoyl-CoA + FADH2 (R04751, EC 1.3.3.6). Catalysed by acyl-CoA oxidase: TRV642_3012.
Step 22: trans-Hex-2-enoyl-CoA <=> (S)-Hydroxyhexanoyl-CoA. Reaction R04749. No gene is listed for this step.
Step 23: (S)-Hydroxyhexanoyl-CoA <=> 3-Oxohexanoyl-CoA. (S)-Hydroxyhexanoyl-CoA + NAD+ <=> 3-Oxohexanoyl-CoA + NADH + H+ (R04748, EC 1.1.1.35). Catalysed by 3-hydroxyacyl-CoA dehydrogenase: fadN.
Step 24: 3-Oxohexanoyl-CoA <=> Butanoyl-CoA + Acetyl-CoA. Acetyl-CoA + Butanoyl-CoA <=> CoA + 3-Oxohexanoyl-CoA (R01177, EC 2.3.1.16, 2.3.1.9). Catalysed by acetyl-CoA C-acetyltransferase: fadI (TRV642_3051), phaA (TRV642_4291); acetyl-CoA acyltransferase: fadA.
Step 25: Butanoyl-CoA <=> Crotonoyl-CoA. Butanoyl-CoA + FAD <=> FADH2 + Crotonoyl-CoA (R01175, EC 1.3.3.6). Catalysed by acyl-CoA oxidase: TRV642_3012.
Step 26: Crotonoyl-CoA <=> (S)-3-Hydroxybutanoyl-CoA. (S)-3-Hydroxybutanoyl-CoA <=> Crotonoyl-CoA + H2O (R03026, EC 4.2.1.150). Catalysed by short-chain-enoyl-CoA hydratase: TRV642_0926.
Step 27: (S)-3-Hydroxybutanoyl-CoA <=> Acetoacetyl-CoA. (S)-3-Hydroxybutanoyl-CoA + NAD+ <=> Acetoacetyl-CoA + NADH + H+ (R01975, EC 1.1.1.35). Catalysed by 3-hydroxyacyl-CoA dehydrogenase: fadN.
Step 28: Acetoacetyl-CoA <=> Acetyl-CoA. 2 Acetyl-CoA <=> CoA + Acetoacetyl-CoA (R00238, EC 2.3.1.16, 2.3.1.9). Catalysed by acetyl-CoA C-acetyltransferase: fadI, phaA; acetyl-CoA acyltransferase: fadA.

Tetrahydrofolate biosynthesis, GTP => THF (module M00126, partly present)
Step 1: GTP <=> Formamidopyrimidine nucleoside triphosphate. GTP + H2O <=> Formamidopyrimidine nucleoside triphosphate (R00428, EC 3.5.4.16). Catalysed by GTP cyclohydrolase IA: folE (TRV642_2428).
Step 2: Formamidopyrimidine nucleoside triphosphate <=> 2,5-Diaminopyrimidine nucleoside triphosphate. Formamidopyrimidine nucleoside triphosphate + H2O <=> 2,5-Diaminopyrimidine nucleoside triphosphate + Formate (R05046, EC 3.5.4.16). Catalysed by GTP cyclohydrolase IA: folE.
Step 3: 2,5-Diaminopyrimidine nucleoside triphosphate <=> 2,5-Diamino-6-(5'-triphosphoryl-3',4'-trihydroxy-2'-oxopentyl)-amino-4-oxopyrimidine (R05048, EC 3.5.4.16). Catalysed by GTP cyclohydrolase IA: folE.
Step 4: 2,5-Diamino-6-(5'-triphosphoryl-3',4'-trihydroxy-2'-oxopentyl)-amino-4-oxopyrimidine <=> 7,8-Dihydroneopterin 3'-triphosphate. 7,8-Dihydroneopterin 3'-triphosphate + H2O <=> 2,5-Diamino-6-(5'-triphosphoryl-3',4'-trihydroxy-2'-oxopentyl)-amino-4-oxopyrimidine (R04639, EC 3.5.4.16). Catalysed by GTP cyclohydrolase IA: folE.
Step 5: 7,8-Dihydroneopterin 3'-triphosphate <=> Dihydroneopterin phosphate. Reaction R04638. No gene is listed for this step.
Step 6: Dihydroneopterin phosphate <=> 7,8-Dihydroneopterin. Reaction R04621. No gene is listed for this step.
